A KEGG organism pathway
Organism: Enterococcus faecalis OG1RF (Prokaryotes > Bacteria > Bacilli > Enterococcus)
Derived from the reference map by orthology, which does not show that the pathway is active here.

[Reactions]
3-Oxopropanoate => Acetyl-CoA. 3-Oxopropanoate + CoA + NAD+ <=> Acetyl-CoA + CO2 + NADH + H+ (R00705, EC 1.2.1.18, 1.2.1.27). Catalysed by malonate-semialdehyde dehydrogenase (acetylating) / methylmalonate-semialdehyde dehydrogenase: iolA2 (OG1RF_11785).
3-Oxopropanoate => Acetyl-CoA. 3-Oxopropanoate + CoA + NADP+ <=> Acetyl-CoA + CO2 + NADPH + H+ (R00706, EC 1.2.1.18). Catalysed by malonate-semialdehyde dehydrogenase (acetylating) / methylmalonate-semialdehyde dehydrogenase: iolA2.
Propanoyl phosphate <=> Propanoyl-CoA. Propanoyl-CoA + Orthophosphate <=> Propanoyl phosphate + CoA (R00921, EC 2.3.1.8). Catalysed by phosphate acetyltransferase: pta (OG1RF_10676).
2-Oxobutanoate <=> Propanoyl-CoA. 2-Oxobutanoate + CoA <=> Propanoyl-CoA + Formate (R06987, EC 2.3.1.54). Catalysed by formate C-acetyltransferase: pflB (OG1RF_11329).
Thiamin diphosphate + 2-Oxobutanoate => 2-(alpha-Hydroxypropyl)thiamine diphosphate. 2-Oxobutanoate + Thiamin diphosphate <=> 2-(alpha-Hydroxypropyl)thiamine diphosphate + CO2 (R10996, EC 1.2.4.4). Catalysed by 2-oxoisovalerate dehydrogenase E1 component subunit alpha: bkdA (OG1RF_11372); 2-oxoisovalerate dehydrogenase E1 component subunit beta: bkdB (OG1RF_11371).
2-(alpha-Hydroxypropyl)thiamine diphosphate + Enzyme N6-(lipoyl)lysine <=> Enzyme N6-(S-propyldihydrolipoyl)lysine + Thiamin diphosphate (R10997, EC 1.2.4.4). Catalysed by 2-oxoisovalerate dehydrogenase E1 component subunit alpha: bkdA; 2-oxoisovalerate dehydrogenase E1 component subunit beta: bkdB.
Enzyme N6-(S-propyldihydrolipoyl)lysine => Enzyme N6-(dihydrolipoyl)lysine + Propanoyl-CoA. Propanoyl-CoA + Enzyme N6-(dihydrolipoyl)lysine <=> CoA + Enzyme N6-(S-propyldihydrolipoyl)lysine (R10998, EC 2.3.1.168). Catalysed by 2-oxoisovalerate dehydrogenase E2 component (dihydrolipoyl transacylase): bkdC (OG1RF_11370).
Enzyme N6-(dihydrolipoyl)lysine => Enzyme N6-(lipoyl)lysine. Enzyme N6-(dihydrolipoyl)lysine + NAD+ <=> Enzyme N6-(lipoyl)lysine + NADH + H+ (R07618, EC 1.8.1.4). Catalysed by dihydrolipoyl dehydrogenase: lpd (OG1RF_11144), lpd2 (OG1RF_11373).
Propanoate <=> Propanoyl phosphate. ATP + Propanoate <=> ADP + Propanoyl phosphate (R01353, EC 2.7.2.1). Catalysed by acetate kinase: ackA (OG1RF_11644).
Propenoyl-CoA => Propanoyl-CoA. Propanoyl-CoA + NADP+ <=> Propenoyl-CoA + NADPH + H+ (R00919, EC 1.3.1.-). Catalysed by acrylyl-CoA reductase (NADPH): OG1RF_12026.
Acetyl-CoA => Malonyl-CoA. ATP + Acetyl-CoA + HCO3- <=> ADP + Orthophosphate + Malonyl-CoA (R00742, EC 6.4.1.2). Catalysed by acetyl-CoA carboxylase, biotin carboxylase subunit: accC (OG1RF_12180); acetyl-CoA carboxylase carboxyl transferase subunit alpha: accA (OG1RF_12178); acetyl-CoA carboxylase carboxyl transferase subunit beta: accD (OG1RF_12179); acetyl-CoA carboxylase biotin carboxyl carrier protein: accB (OG1RF_12182).
(S)-Methylmalonate semialdehyde => Propanoyl-CoA. (S)-Methylmalonate semialdehyde + CoA + NAD+ <=> Propanoyl-CoA + CO2 + NADH + H+ (R00935, EC 1.2.1.27). Catalysed by malonate-semialdehyde dehydrogenase (acetylating) / methylmalonate-semialdehyde dehydrogenase: iolA2.
2-Hydroxybutanoic acid <=> 2-Oxobutanoate. 2-Hydroxybutanoic acid + NAD+ <=> 2-Oxobutanoate + NADH + H+ (R01000, EC 1.1.1.27). Catalysed by L-lactate dehydrogenase: ldh1 (OG1RF_10199), ldh2 (OG1RF_10373).
Glycerone phosphate => Methylglyoxal. Glycerone phosphate <=> Methylglyoxal + Orthophosphate (R01016, EC 4.2.3.3). Catalysed by methylglyoxal synthase: mgsA (OG1RF_10666).
Hydroxyacetone => Propane-1,2-diol. Propane-1,2-diol + NAD+ <=> Hydroxyacetone + NADH + H+ (R10717, EC 1.1.1.6). Catalysed by glycerol dehydrogenase: gldA (OG1RF_11146).
(S)-Lactaldehyde <=> Methylglyoxal. (S)-Lactaldehyde + NADP+ <=> Methylglyoxal + NADPH + H+ (R02260, EC 1.1.1.283). Catalysed by methylglyoxal/glyoxal reductase: morA (OG1RF_10362), dkgB (OG1RF_10915).
(S)-Lactaldehyde <=> Methylglyoxal. (S)-Lactaldehyde + NAD+ <=> Methylglyoxal + NADH + H+ (R10715, EC 1.1.1.6). Catalysed by glycerol dehydrogenase: gldA.

The pathway described above: Propanoate metabolism - Enterococcus faecalis OG1RF
KEGG pathway efi00640
Class: Metabolism > Carbohydrate metabolism
